Histidine metabolism in Mycobacterium abscessus 3A 0810 R
Subsystem of AGORA2 Mycobacterium abscessus 3A 0810 R, a genome-scale metabolic model of Mycobacterium abscessus 3A 0810 R, version 2.01. It holds 13 reactions and 22 genes.
Reactions are grouped by the subsystem they have in other AGORA2 strains.

reaction | equation | compartment | EC | gene rule | PMID
ATPPRT: ATP phosphoribosyltransferase | ATP + 5-Phospho-alpha-D-ribose 1-diphosphate -> Diphosphate + 1-(5-Phosphoribosyl)-ATP | cytoplasm | 2.4.2.17 | 1001717.3.2167_1.peg | -
PRATPP: phosphoribosyl-ATP pyrophosphatase | H2O + 1-(5-Phosphoribosyl)-ATP -> H+ + Diphosphate + 1-(5-Phosphoribosyl)-AMP | cytoplasm | 3.6.1.31 | 1001717.3.2165_4.peg or 1001717.3.2166_4.peg | -
PRAMPC: phosphoribosyl-AMP cyclohydrolase | H2O + 1-(5-Phosphoribosyl)-AMP -> 1-(5-Phosphoribosyl)-5-[(5-phosphoribosylamino)methylideneamino]imidazole-4-carboxamide | cytoplasm | 3.5.4.19 | 1001717.3.2748_5.peg | -
PRMICI: 1-(5-phosphoribosyl)-5-[(5-phosphoribosylamino)methylideneamino)imidazole-4-carboxamide isomerase | 1-(5-Phosphoribosyl)-5-[(5-phosphoribosylamino)methylideneamino]imidazole-4-carboxamide <-> 5-[(5-phospho-1-deoxyribulos-1-ylamino)methylideneamino]-1-(5-phosphoribosyl)imidazole-4-carboxamide | cytoplasm | 5.3.1.16 | 1001717.3.2751_6.peg | -
IG3PS: Imidazole-glycerol-3-phosphate synthase | L-glutamine + 5-[(5-phospho-1-deoxyribulos-1-ylamino)methylideneamino]-1-(5-phosphoribosyl)imidazole-4-carboxamide -> 5-Amino-1-(5-Phospho-D-ribosyl)imidazole-4-carboxamide + D-erythro-1-(Imidazol-4-yl)glycerol 3-phosphate + L-glutamate + H+ | cytoplasm | 2.4.2.- | 1001717.3.2752_7.peg | -
IGPDH: imidazoleglycerol-phosphate dehydratase | D-erythro-1-(Imidazol-4-yl)glycerol 3-phosphate -> H2O + 3-(Imidazol-4-yl)-2-oxopropyl phosphate | cytoplasm | 4.2.1.19 | 1001717.3.2753_8.peg | -
HSTPTr: Histidinol-phosphate aminotransferase (EC 2.6.1.9) | 2-Oxoglutarate + L-Histidinol phosphate <-> L-glutamate + 3-(Imidazol-4-yl)-2-oxopropyl phosphate | cytoplasm | 2.6.1.9 | 1001717.3.2754_9.peg | -
HISTP: histidinol-phosphatase | H2O + L-Histidinol phosphate -> L-Histidinol + phosphate | cytoplasm | 3.1.3.15 | 1001717.3.2750_12.peg or 1001717.3.3656_12.peg | -
HISTD: histidinol dehydrogenase | H2O + L-Histidinol + 2 NAD+ -> 3 H+ + L-histidine + 2 NADH | cytoplasm | 1.1.1.23 | 1001717.3.2755_15.peg | -
HISTDOX: L-histidinol:NAD+ oxidoreductase | L-Histidinol + NAD+ <-> H+ + L-Histidinal + NADH | cytoplasm | - | HJ95_RS12370 | -
HISTLOX: L-histidinal:NAD+ oxidoreductase | H2O + L-Histidinal + NAD+ -> 2 H+ + L-histidine + NADH | cytoplasm | - | HJ95_RS12370 | -
IMACTD: Imidazole Acetaldeyde Dehydrogenase | H2O + imidazole-4-acetaldehyde + NAD+ -> 2 H+ + imidazol-4-ylacetate + NADH | cytoplasm | 1.2.1.3 | HJ95_RS11760 or HJ95_RS02185 or HJ95_RS19670 or HJ95_RS02770 or HJ95_RS04480 or HJ95_RS11195 or HJ95_RS21605 or HJ95_RS20890 | -
INHINDH: iad[c] amidohydrolase | H2O + Indole-3-acetamide -> indole-3-acetate + Ammonium | cytoplasm | 3.5.1.4 | HJ95_RS13145 or HJ95_RS11630 | -

Genes: 1001717.3.2167_1.peg, 1001717.3.2755_15.peg, HJ95_RS12370, 1001717.3.2750_12.peg, 1001717.3.3656_12.peg, 1001717.3.2754_9.peg, 1001717.3.2752_7.peg, 1001717.3.2753_8.peg, HJ95_RS11760, HJ95_RS02185, HJ95_RS19670, HJ95_RS02770, HJ95_RS04480, HJ95_RS11195, HJ95_RS21605, HJ95_RS20890, HJ95_RS13145, HJ95_RS11630, 1001717.3.2748_5.peg, 1001717.3.2165_4.peg, 1001717.3.2166_4.peg, 1001717.3.2751_6.peg